KDO2-Lipid A biosynthesis in Chlamydia trachomatis
Subsystem of Chlamydia trachomatis D/UW-3/CX SEED model (ModelSEED/ProjectNotebooks), a genome-scale metabolic model of Chlamydia trachomatis. It holds 9 reactions and 8 genes.

1. CTP:3-deoxy-D-manno-octulosonate cytidylyltransferase (rxn02405), EC 2.7.7.38
   CTP + KDO → PPi + CMP-KDO  (cytosol)
   Genes: peg.184

2. 3-deoxy-D-manno-octulosonic acid transferase (rxn03439), EC 2.-.-.-
   CMP-KDO + KDO-lipid IV(A) ⇌ CMP + kdo2-lipid iva  (cytosol)
   Genes: peg.210

3. 3-deoxy-D-manno-octulosonic acid transferase (rxn03182), EC 2.-.-.-
   CMP-KDO + Lipid IV(A) ⇌ CMP + KDO-lipid IV(A)  (cytosol)
   Genes: peg.210

4. (R)-3-Hydroxytetradecanoly-[acyl-carrier-protein]:UDP-N-acetyl- (rxn06729), EC 2.3.1.129
   UDP-N-acetylglucosamine + HMA → UDP-3-O-(beta-hydroxymyristoyl)-N-acetylglucosamine + ACP  (cytosol)
   Genes: peg.544

5. UDP-3-O-acetylglucosamine deacetylase (rxn03146), EC 3.5.1.-
   H2O + UDP-3-O-(beta-hydroxymyristoyl)-N-acetylglucosamine ⇌ Acetate + UDP-3-O-(beta-hydroxymyristoyl)-D-glucosamine  (cytosol)
   Genes: peg.546

6. UDP-3-O-(3-hydroxymyristoyl)glucosamine acyltransferase (rxn06723), EC 2.3.1.-
   UDP-3-O-(beta-hydroxymyristoyl)-D-glucosamine + HMA → H+ + UDP-2,3-bis(3-hydroxytetradecanoyl)glucosamine + ACP  (cytosol)
   Genes: peg.246

7. UDP-2,3-bis(3-hydroxytetradecanoyl)-beta-D-glucosamine:2,3-bis-(3- (rxn03159), EC 2.4.1.182
   UDP-2,3-bis(3-hydroxytetradecanoyl)glucosamine + Lipid X ⇌ UDP + Lipid A disaccharide  (cytosol)
   Genes: peg.419

8. ATP:2,3,2',3'-tetrakis(3-hydroxytetradecanoyl)-D-glucosaminyl-beta- (rxn03181), EC 2.7.1.130
   ATP + Lipid A disaccharide ⇌ ADP + Lipid IV(A)  (cytosol)
   Genes: peg.410

9. 2-Dehydro-3-deoxy-D-octonate-8-phosphate (rxn02331), EC 2.5.1.55
   H2O + Phosphoenolpyruvate + D-Arabinose5-phosphate → Phosphate + H+ + 3-Deoxy-D-manno-octulosonate8-phosphate  (cytosol)
   Genes: peg.672

Genes: peg.184, peg.544, peg.210, peg.410, peg.546, peg.419, peg.672, peg.246